One subsystem of bin2.mdl (vicru93/Community-scale-metabolic-modelling-in-AD), a genome-scale metabolic model of an organism or community that the file does not name: 12 reactions and 28 genes.
The model file names no subsystems; reactions are grouped by the subsystem or pathway that their identifiers have in BiGG, VMH, KEGG or MetaCyc, so a group may be only a fragment of its pathway.

reaction | equation | compartment | EC | gene rule | PMID
ATP:L-aspartate 4-phosphotransferase | ATP + L-Aspartate <=> ADP + 4-Phospho-L-aspartate | cytosol | 2.7.2.4 | bin2_SPAdes_re-assembly_contigs.fa_assembly.RAST.CDS.2074 and bin2_SPAdes_re-assembly_contigs.fa_assembly.RAST.CDS.2074_mRNA | -
L-Aspartate-4-semialdehyde:NADP+ oxidoreductase (phosphorylating) | NADPH + H+ + 4-Phospho-L-aspartate => NADP + Phosphate + L-Aspartate4-semialdehyde | cytosol | 1.2.1.11 | bin2_SPAdes_re-assembly_contigs.fa_assembly.RAST.CDS.1376_mRNA and bin2_SPAdes_re-assembly_contigs.fa_assembly.RAST.CDS.1376 | -
L-Homoserine:NAD+ oxidoreductase | NAD + L-Homoserine <=> NADH + H+ + L-Aspartate4-semialdehyde | cytosol | 1.1.1.3 | bin2_SPAdes_re-assembly_contigs.fa_assembly.RAST.CDS.1659 and bin2_SPAdes_re-assembly_contigs.fa_assembly.RAST.CDS.1659_mRNA | -
L-Homoserine:NADP+ oxidoreductase | NADP + L-Homoserine <=> NADPH + H+ + L-Aspartate4-semialdehyde | cytosol | 1.1.1.3 | bin2_SPAdes_re-assembly_contigs.fa_assembly.RAST.CDS.1659 and bin2_SPAdes_re-assembly_contigs.fa_assembly.RAST.CDS.1659_mRNA | -
O-phospho-L-serine phosphohydrolase | H2O + phosphoserine => Phosphate + L-Serine | cytosol | 3.1.3.3 | bin2_SPAdes_re-assembly_contigs.fa_assembly.RAST.CDS.1208 and bin2_SPAdes_re-assembly_contigs.fa_assembly.RAST.CDS.1208_mRNA and bin2_SPAdes_re-assembly_contigs.fa_assembly.RAST.CDS.2539 and bin2_SPAdes_re-assembly_contigs.fa_assembly.RAST.CDS.2539_mRNA and bin2_SPAdes_re-assembly_contigs.fa_assembly.RAST.CDS.1207 and bin2_SPAdes_re-assembly_contigs.fa_assembly.RAST.CDS.1207_mRNA | -
5,10-Methylenetetrahydrofolate:glycine hydroxymethyltransferase | H2O + Glycine + 5-10-Methylenetetrahydrofolate <=> L-Serine + Tetrahydrofolate | cytosol | 2.1.2.1 | bin2_SPAdes_re-assembly_contigs.fa_assembly.RAST.CDS.395_mRNA and bin2_SPAdes_re-assembly_contigs.fa_assembly.RAST.CDS.395 | -
L-Serine:glyoxylate aminotransferase | Glyoxalate + L-Serine <=> Glycine + Hydroxypyruvate | cytosol | 2.6.1.45 | bin2_SPAdes_re-assembly_contigs.fa_assembly.RAST.CDS.262_mRNA and bin2_SPAdes_re-assembly_contigs.fa_assembly.RAST.CDS.262 | -
L-serine hydro-lyase [adding 1-C-(indol-3-yl)glycerol 3-phosphate; L-tryptophan and glyceraldehyde-3-phosphate-forming] | L-Serine + Indoleglycerol phosphate => H2O + L-Tryptophan + Glyceraldehyde3-phosphate | cytosol | 4.2.1.20 | bin2_SPAdes_re-assembly_contigs.fa_assembly.RAST.CDS.663_mRNA and bin2_SPAdes_re-assembly_contigs.fa_assembly.RAST.CDS.663 and bin2_SPAdes_re-assembly_contigs.fa_assembly.RAST.CDS.662_mRNA and bin2_SPAdes_re-assembly_contigs.fa_assembly.RAST.CDS.662 | -
O-phospho-L-homoserine phosphate-lyase (adding water;L-threonine-forming) | H2O + O-Phospho-L-homoserine => Phosphate + L-Threonine | cytosol | 4.2.99.2, 4.2.3.1 | bin2_SPAdes_re-assembly_contigs.fa_assembly.RAST.CDS.2685 and bin2_SPAdes_re-assembly_contigs.fa_assembly.RAST.CDS.2685_mRNA | -
3-Phospho-D-glycerate:NAD+ 2-oxidoreductase | NAD + 3-Phosphoglycerate <=> NADH + H+ + 3-Phosphonooxypyruvate | cytosol | 1.1.1.95 | bin2_SPAdes_re-assembly_contigs.fa_assembly.RAST.CDS.314_mRNA and bin2_SPAdes_re-assembly_contigs.fa_assembly.RAST.CDS.314 | -
3-Phosphoserine:2-oxoglutarate aminotransferase | 2-Oxoglutarate + phosphoserine <=> L-Glutamate + 3-Phosphonooxypyruvate | cytosol | 2.6.1.52 | bin2_SPAdes_re-assembly_contigs.fa_assembly.RAST.CDS.1238_mRNA and bin2_SPAdes_re-assembly_contigs.fa_assembly.RAST.CDS.1238 | -
choline dehydrogenase | NAD + Choline <=> NADH + H+ + Betaine aldehyde | cytosol | 1.1.1.1 | bin2_SPAdes_re-assembly_contigs.fa_assembly.RAST.CDS.707_mRNA and bin2_SPAdes_re-assembly_contigs.fa_assembly.RAST.CDS.707 | -

Subsystem: Glycine, serine and threonine metabolism